AGORA2 Staphylococcus aureus M0628: Tetrahydrobiopterin metabolism
Organism: Staphylococcus aureus M0628
3 reactions and 2 genes.

1. 6, 7-Dihydropteridine Reductase, EC 1.5.1.34
   6,7-dihydrobiopterin + H+ + NADH => NAD+ + 5,6,7,8-tetrahydrobiopterin  (cytosol)
   Genes: U5C_RS13955

2. GTP Cyclohydrolase I, EC 3.5.4.16
   GTP + H2O => 7,8-dihydroneopterin 3-triphosphate(4-) + Formate + H+  (cytosol)
   Genes: 1158461.3.86_2.peg

3. NADPH:6, 7-Dihydropteridine Oxidoreductase Ec:1.5.1.34
   6,7-dihydrobiopterin + H+ + NADPH => NADP+ + 5,6,7,8-tetrahydrobiopterin  (cytosol)
   Genes: U5C_RS13955

Genes: U5C_RS13955, 1158461.3.86_2.peg